Thiamine metabolism in Methanosarcina acetivorans C2A
Subsystem of Published model iMB745, a genome-scale metabolic model of Methanosarcina acetivorans C2A. It holds 2 reactions and 1 gene.
The model file names no subsystems; reactions are grouped by the subsystem or pathway that their identifiers have in BiGG, VMH, KEGG or MetaCyc, so a group may be only a fragment of its pathway.

1. 4 amino 5 hydroxymethyl 2 methylpyrimidine synthetase (AHMMPS)
   air + 2 h + nadh -> 4ahmmp + gcald + nad + pi  (cytoplasm)
   Genes: thiC [MA0261] or thiC [MA1790] or thiC [MA4329]

2. TMKr
   atp + thm -> adp + h + thmmp  (cytoplasm)